One subsystem of 1262959.0 (lanl/friendlyNets), a genome-scale metabolic model of Ruminococcus sp. CAG:488: 6 reactions and 3 genes.
The model file names no subsystems; reactions are grouped by the subsystem or pathway that their identifiers have in BiGG, VMH, KEGG or MetaCyc, so a group may be only a fragment of its pathway.

- PAN + ATP -> 4-phosphopantothenate + ADP + H+ in the cytosol. ATP:pantothenate 4'-phosphotransferase (EC 2.7.1.33), encoded by CDA19247.1.
- N-Pantothenoylcysteine + ATP -> (R)-4'-Phosphopantothenoyl-L-cysteine + ADP + H+ in the cytosol. ATP:pantothenate 4'-phosphotransferase (EC 2.7.1.33), encoded by CDA19247.1.
- Pantoate + NADP <-> 2-Dehydropantoate + NADPH + H+ in the cytosol. (R)-Pantoate:NADP+ 2-oxidoreductase (EC 1.1.1.169), encoded by CDA19123.1.
- Pantetheine + ATP -> ADP + H+ + Phosphopantetheine in the cytosol. ATP:pantothenate 4'-phosphotransferase (EC 2.7.1.33, 2.7.1.34), encoded by CDA19247.1.
- Phosphopantetheine + ATP -> Dephospho-CoA + PPi in the cytosol. ATP:pantetheine-4'-phosphate adenylyltransferase (EC 2.7.7.3), encoded by CDA20530.1.
- CoA + apo-ACP -> Adenosine 3-5-bisphosphate + ACP in the cytosol. CoA:apo-[acyl-carrier-protein] pantetheinephosphotransferase (EC 2.7.8.-, 2.7.8.7), no gene assigned.

Genes: CDA20530.1, CDA19247.1, CDA19123.1

Subsystem: Pantothenate and CoA biosynthesis